A KEGG organism pathway
Organism: Bifidobacterium animalis subsp. lactis Bi-07 (Prokaryotes > Bacteria > Actinomycetota > Bifidobacterium)
Genes are placed on KEGG's reference pathway by orthology. The organism may not use every step.

Reaction sequence 1:
(1) L-Glutamine => Carbamoyl phosphate. 2 ATP + L-Glutamine + HCO3- + H2O <=> 2 ADP + Orthophosphate + L-Glutamate + Carbamoyl phosphate (R00575, EC 6.3.5.5). Catalysed by carbamoyl-phosphate synthase large subunit: W91_0651; carbamoyl-phosphate synthase small subunit: W91_0650.
(2) Carbamoyl phosphate => N-Carbamoyl-L-aspartate. Carbamoyl phosphate + L-Aspartate <=> Orthophosphate + N-Carbamoyl-L-aspartate (R01397, EC 2.1.3.2). Catalysed by aspartate carbamoyltransferase catalytic subunit: W91_0903; aspartate carbamoyltransferase regulatory subunit: W91_0902.
(3) N-Carbamoyl-L-aspartate => (S)-Dihydroorotate. (S)-Dihydroorotate + H2O <=> N-Carbamoyl-L-aspartate (R01993, EC 3.5.2.3). Catalysed by dihydroorotase: W91_0901.
(4) (S)-Dihydroorotate => Orotate. (S)-Dihydroorotate + Quinone <=> Orotate + Hydroquinone (R01868, EC 1.3.5.2). Catalysed by dihydroorotate dehydrogenase: W91_1392. Alternatively: (S)-Dihydroorotate + NAD+ <=> Orotate + H+ + NADH (R01869, EC 1.3.1.14). Catalysed by dihydroorotate dehydrogenase electron transfer subunit: W91_0899; dihydroorotate dehydrogenase (NAD+) catalytic subunit: W91_0898.
(5) Orotate + 5-Phospho-alpha-D-ribose 1-diphosphate => Orotidine 5'-phosphate. Orotidine 5'-phosphate + Diphosphate <=> Orotate + 5-Phospho-alpha-D-ribose 1-diphosphate (R01870, EC 2.4.2.10). Catalysed by orotate phosphoribosyltransferase: W91_0897, W91_1505.
(6) Orotidine 5'-phosphate => UMP. Orotidine 5'-phosphate <=> UMP + CO2 (R00965, EC 4.1.1.23). Catalysed by orotidine-5'-phosphate decarboxylase: W91_0652, W91_0900.

Reaction sequence 2 (genes listed for only part of it):
(1) IMP => N6-(1,2-Dicarboxyethyl)-AMP. GTP + IMP + L-Aspartate <=> GDP + Orthophosphate + N6-(1,2-Dicarboxyethyl)-AMP (R01135, EC 6.3.4.4). Catalysed by adenylosuccinate synthase: W91_0128.
(2) N6-(1,2-Dicarboxyethyl)-AMP => AMP. N6-(1,2-Dicarboxyethyl)-AMP <=> Fumarate + AMP (R01083, EC 4.3.2.2). Catalysed by adenylosuccinate lyase: W91_0669.
(3) AMP => ADP. ATP + AMP <=> 2 ADP (R00127, EC 2.7.4.3). Catalysed by adenylate kinase: W91_0419.
(4) ADP => ATP. Reaction R00331. No gene is listed for this step.

Reaction sequence 3 (genes listed for only part of it):
(1) UMP <=> UDP. ATP + UMP <=> ADP + UDP (R00158, EC 2.7.4.22). Catalysed by uridylate kinase: W91_0799.
(2) UDP <=> UTP. Reaction R00156. No gene is listed for this step.
(3) UTP => CTP. ATP + UTP + Ammonia <=> ADP + Orthophosphate + CTP (R00571, EC 6.3.4.2). Catalysed by CTP synthase: W91_0944. Alternatively: ATP + UTP + L-Glutamine + H2O <=> ADP + Orthophosphate + CTP + L-Glutamate (R00573, EC 6.3.4.2). Catalysed by CTP synthase: W91_0944.
(4) CTP <=> CDP. Reaction R00570. No gene is listed for this step.

Reaction sequence 4 (genes listed for only part of it):
(1) Tetrahydrofolate => 5,10-Methylenetetrahydrofolate. Reaction R00945. No gene is listed for this step.
(2) 5,10-Methylenetetrahydrofolate <=> 5,10-Methenyltetrahydrofolate. 5,10-Methylenetetrahydrofolate + NADP+ <=> 5,10-Methenyltetrahydrofolate + NADPH (R01220, EC 1.5.1.5). Catalysed by methylenetetrahydrofolate dehydrogenase (NADP+) / methenyltetrahydrofolate cyclohydrolase: W91_1013.
(3) 5,10-Methenyltetrahydrofolate <=> 10-Formyltetrahydrofolate. 5,10-Methenyltetrahydrofolate + H2O <=> 10-Formyltetrahydrofolate + H+ (R01655, EC 3.5.4.9). Catalysed by methylenetetrahydrofolate dehydrogenase (NADP+) / methenyltetrahydrofolate cyclohydrolase: W91_1013.
(4) 10-Formyltetrahydrofolate => Tetrahydrofolate. Tetrahydrofolate + Formate + ATP <=> ADP + Orthophosphate + 10-Formyltetrahydrofolate (R00943, EC 6.3.4.3). Catalysed by formate--tetrahydrofolate ligase: W91_0232.

Reaction sequence 5 (genes listed for only part of it):
(1) Pantothenate => D-4'-Phosphopantothenate. ATP + Pantothenate <=> ADP + D-4'-Phosphopantothenate (R03018, EC 2.7.1.33). Catalysed by type III pantothenate kinase: W91_0580.
(2) D-4'-Phosphopantothenate => (R)-4'-Phosphopantothenoyl-L-cysteine. Reaction R04230 or R04231. No gene is listed for this step.
(3) (R)-4'-Phosphopantothenoyl-L-cysteine => Pantetheine 4'-phosphate. Reaction R03269. No gene is listed for this step.
(4) Pantetheine 4'-phosphate => Dephospho-CoA. ATP + Pantetheine 4'-phosphate <=> Diphosphate + Dephospho-CoA (R03035, EC 2.7.7.3). Catalysed by pantetheine-phosphate adenylyltransferase: W91_0288.
(5) Dephospho-CoA => CoA. ATP + Dephospho-CoA <=> ADP + CoA (R00130, EC 2.7.1.24). Catalysed by dephospho-CoA kinase: W91_1011.

Further reactions:
- L-Glutamate => L-Glutamyl-tRNA(Glu). tRNA(Glu) + L-Glutamate + ATP <=> L-Glutamyl-tRNA(Glu) + Diphosphate + AMP (R05578, EC 6.1.1.17). Catalysed by glutamyl-tRNA synthetase: W91_0240.
- Riboflavin => FMN. ATP + Riboflavin <=> ADP + FMN (R00549, EC 2.7.1.26). Catalysed by riboflavin kinase / FMN adenylyltransferase: W91_0432.
- FMN => FAD. ATP + FMN <=> Diphosphate + FAD (R00161, EC 2.7.7.2). Catalysed by riboflavin kinase / FMN adenylyltransferase: W91_0432.
- 4-Amino-2-methyl-5-(phosphooxymethyl)pyrimidine => 4-Amino-5-hydroxymethyl-2-methylpyrimidine diphosphate. ATP + 4-Amino-2-methyl-5-(phosphooxymethyl)pyrimidine <=> ADP + 4-Amino-5-hydroxymethyl-2-methylpyrimidine diphosphate (R04509, EC 2.7.4.7). Catalysed by hydroxymethylpyrimidine kinase / phosphomethylpyrimidine kinase / thiamine-phosphate diphosphorylase: W91_1269.
- 4-Amino-5-hydroxymethyl-2-methylpyrimidine diphosphate + 2-(2-Carboxy-4-methylthiazol-5-yl)ethyl phosphate => Thiamin monophosphate. 4-Amino-5-hydroxymethyl-2-methylpyrimidine diphosphate + 2-(2-Carboxy-4-methylthiazol-5-yl)ethyl phosphate <=> Thiamin monophosphate + Diphosphate + CO2 (R10712, EC 2.5.1.3). Catalysed by hydroxymethylpyrimidine kinase / phosphomethylpyrimidine kinase / thiamine-phosphate diphosphorylase: W91_1269.
- 1,4-Dihydroxy-2-naphthoate + all-trans-Polyprenyl diphosphate => Demethylmenaquinol. all-trans-Polyprenyl diphosphate + 1,4-Dihydroxy-2-naphthoate <=> Demethylmenaquinol + Diphosphate + CO2 (R10757, EC 2.5.1.74). Catalysed by 1,4-dihydroxy-2-naphthoate polyprenyltransferase: W91_0461.
- Nicotinate D-ribonucleotide => Deamino-NAD+. ATP + Nicotinate D-ribonucleotide <=> Diphosphate + Deamino-NAD+ (R03005, EC 2.7.7.18). Catalysed by nicotinate-nucleotide adenylyltransferase: W91_0766.
- Deamino-NAD+ => NAD+. ATP + Deamino-NAD+ + L-Glutamine + H2O <=> AMP + Diphosphate + NAD+ + L-Glutamate (R00257, EC 6.3.5.1). Catalysed by NAD+ synthase (glutamine-hydrolysing): W91_1111, W91_1612.
- D-Fructose 6-phosphate => D-Mannose 6-phosphate. D-Mannose 6-phosphate <=> D-Fructose 6-phosphate (R00772, EC 5.3.1.8). Catalysed by mannose-6-phosphate isomerase: W91_0466.
- 7,8-Dihydroneopterin => 6-(Hydroxymethyl)-7,8-dihydropterin. 7,8-Dihydroneopterin <=> Glycolaldehyde + 6-(Hydroxymethyl)-7,8-dihydropterin (R03504, EC 4.1.2.25). Catalysed by dihydroneopterin aldolase / 2-amino-4-hydroxy-6-hydroxymethyldihydropteridine diphosphokinase: W91_0517.
- Dihydropteroate => Dihydrofolate. ATP + Dihydropteroate + L-Glutamate <=> ADP + Orthophosphate + Dihydrofolate (R02237, EC 6.3.2.12, 6.3.2.17). Catalysed by dihydrofolate synthase / folylpolyglutamate synthase: W91_1197.
- Dihydrofolate <=> Tetrahydrofolate. Tetrahydrofolate + NAD+ <=> Dihydrofolate + NADH + H+ (R00936, EC 1.5.1.3). Catalysed by dihydrofolate reductase: W91_0475.
- Dihydrofolate <=> Tetrahydrofolate. Tetrahydrofolate + NADP+ <=> Dihydrofolate + NADPH + H+ (R00939, EC 1.5.1.3). Catalysed by dihydrofolate reductase: W91_0475.
- D-Glucose 1-phosphate => UDP-glucose. UTP + D-Glucose 1-phosphate <=> Diphosphate + UDP-glucose (R00289, EC 2.7.7.9). Catalysed by UTP--glucose-1-phosphate uridylyltransferase: W91_0831.
- UDP-glucose => UDP-glucuronate. UDP-glucose + H2O + 2 NAD+ <=> UDP-glucuronate + 2 NADH + 2 H+ (R00286, EC 1.1.1.22). Catalysed by UDPglucose 6-dehydrogenase: W91_1426.
- 2-Oxo-3-hydroxy-4-phosphobutanoate <=> O-Phospho-4-hydroxy-L-threonine. O-Phospho-4-hydroxy-L-threonine + 2-Oxoglutarate <=> 2-Oxo-3-hydroxy-4-phosphobutanoate + L-Glutamate (R05085, EC 2.6.1.52). Catalysed by phosphoserine aminotransferase: W91_0469.
- 2-Dehydropantoate => (R)-Pantoate. (R)-Pantoate + NADP+ <=> 2-Dehydropantoate + NADPH + H+ (R02472, EC 1.1.1.169). Catalysed by 2-dehydropantoate 2-reductase: W91_1308.
- Thiamine => Thiamin diphosphate. ATP + Thiamine <=> AMP + Thiamin diphosphate (R00619, EC 2.7.6.2). Catalysed by thiamine pyrophosphokinase: W91_1188.
- L-Valine <=> 3-Methyl-2-oxobutanoic acid. L-Valine + 2-Oxoglutarate <=> 3-Methyl-2-oxobutanoic acid + L-Glutamate (R01214, EC 2.6.1.42). Catalysed by branched-chain amino acid aminotransferase: W91_0920.
- L-Glutamate => gamma-L-Glutamyl-L-cysteine. ATP + L-Glutamate + L-Cysteine <=> ADP + Orthophosphate + gamma-L-Glutamyl-L-cysteine (R00894, EC 6.3.2.2). Catalysed by glutamate---cysteine ligase: W91_1346.
- D-Ribose 5-phosphate + D-Glyceraldehyde 3-phosphate + L-Glutamine => Pyridoxal phosphate. D-Ribose 5-phosphate + D-Glyceraldehyde 3-phosphate + L-Glutamine <=> Pyridoxal phosphate + L-Glutamate + 3 H2O + Orthophosphate (R10089, EC 4.3.3.6). Catalysed by pyridoxal 5'-phosphate synthase pdxS subunit: W91_1434; pyridoxal 5'-phosphate synthase pdxT subunit: W91_1435.
- Chorismate => 4-Amino-4-deoxychorismate. Chorismate + L-Glutamine <=> 4-Amino-4-deoxychorismate + L-Glutamate (R01716, EC 2.6.1.85). Catalysed by para-aminobenzoate synthetase component II: W91_0081.
- 4-Methyl-5-(2-phosphooxyethyl)thiazole + 4-Amino-5-hydroxymethyl-2-methylpyrimidine diphosphate => Thiamin monophosphate. 4-Amino-5-hydroxymethyl-2-methylpyrimidine diphosphate + 4-Methyl-5-(2-phosphooxyethyl)thiazole <=> Diphosphate + Thiamin monophosphate (R03223, EC 2.5.1.3). Catalysed by hydroxymethylpyrimidine kinase / phosphomethylpyrimidine kinase / thiamine-phosphate diphosphorylase: W91_1269.
- NAD+ => NADP+. ATP + NAD+ <=> ADP + NADP+ (R00104, EC 2.7.1.23). Catalysed by NAD+ kinase: W91_0760.
- Dihydrofolate <=> Folate. Dihydrofolate + NAD+ <=> Folate + NADH + H+ (R02235, EC 1.5.1.3). Catalysed by dihydrofolate reductase: W91_0475.
- Folate => Tetrahydrofolate. Tetrahydrofolate + 2 NAD+ <=> Folate + 2 NADH + 2 H+ (R00937, EC 1.5.1.3). Catalysed by dihydrofolate reductase: W91_0475.
- Tetrahydrofolate <=> THF-L-glutamate. ATP + Tetrahydrofolate + L-Glutamate <=> ADP + Orthophosphate + THF-L-glutamate (R00942, EC 6.3.2.17). Catalysed by dihydrofolate synthase / folylpolyglutamate synthase: W91_1197.
- Folate => Tetrahydrofolate. Tetrahydrofolate + 2 NADP+ <=> Folate + 2 NADPH + 2 H+ (R00940, EC 1.5.1.3). Catalysed by dihydrofolate reductase: W91_0475.
- Dihydrofolate <=> Folate. Dihydrofolate + NADP+ <=> Folate + NADPH + H+ (R02236, EC 1.5.1.3). Catalysed by dihydrofolate reductase: W91_0475.
- UDP-glucuronate <=> UDP-D-galacturonate (R01385, EC 5.1.3.6). Catalysed by UDP-glucuronate 4-epimerase: W91_1436.
- Thiamine => 5-(2-Hydroxyethyl)-4-methylthiazole + 4-Amino-5-hydroxymethyl-2-methylpyrimidine. Thiamine + H2O <=> 4-Amino-5-hydroxymethyl-2-methylpyrimidine + 5-(2-Hydroxyethyl)-4-methylthiazole + H+ (R02133, EC 3.5.99.2). Catalysed by thiaminase (transcriptional activator TenA): W91_0712.
- 4-Amino-5-hydroxymethyl-2-methylpyrimidine => 4-Amino-2-methyl-5-(phosphooxymethyl)pyrimidine. ATP + 4-Amino-5-hydroxymethyl-2-methylpyrimidine <=> ADP + 4-Amino-2-methyl-5-(phosphooxymethyl)pyrimidine (R03471, EC 2.7.1.49). Catalysed by hydroxymethylpyrimidine kinase / phosphomethylpyrimidine kinase / thiamine-phosphate diphosphorylase: W91_1269.
- 5-(2-Hydroxyethyl)-4-methylthiazole => 4-Methyl-5-(2-phosphooxyethyl)thiazole. ATP + 5-(2-Hydroxyethyl)-4-methylthiazole <=> ADP + 4-Methyl-5-(2-phosphooxyethyl)thiazole (R04448, EC 2.7.1.50). Catalysed by hydroxyethylthiazole kinase: W91_1268.
- Enzyme N6-(dihydrolipoyl)lysine <=> Enzyme N6-(lipoyl)lysine. Enzyme N6-(dihydrolipoyl)lysine + NAD+ <=> Enzyme N6-(lipoyl)lysine + NADH + H+ (R07618, EC 1.8.1.4). Catalysed by dihydrolipoyl dehydrogenase: W91_0727.
- Pyridoxal <=> Pyridoxal phosphate. ATP + Pyridoxal <=> ADP + Pyridoxal phosphate (R00174, EC 2.7.1.35). Catalysed by pyridoxine kinase: W91_1090.
- L-Methionine => S-Adenosyl-L-methionine. Orthophosphate + Diphosphate + S-Adenosyl-L-methionine <=> ATP + L-Methionine + H2O (R00177, EC 2.5.1.6). Catalysed by S-adenosylmethionine synthetase: W91_0656.
- Nicotinate => Nicotinate D-ribonucleotide. Nicotinate D-ribonucleotide + Diphosphate + ADP + Orthophosphate <=> Nicotinate + 5-Phospho-alpha-D-ribose 1-diphosphate + ATP + H2O + H+ (R01724, EC 6.3.4.21). Catalysed by nicotinate phosphoribosyltransferase: W91_0291.
- Pyridoxine <=> Pyridoxine phosphate. ATP + Pyridoxine <=> ADP + Pyridoxine phosphate (R01909, EC 2.7.1.35). Catalysed by pyridoxine kinase: W91_1090.
- Octanoic acid => [Lipoyl-carrier protein E2]-N6-octanoyl-L-lysine. ATP + Octanoic acid + Lipoyl-carrier protein E2 <=> [Lipoyl-carrier protein E2]-N6-octanoyl-L-lysine + AMP + Diphosphate (R12429, EC 6.3.1.20). Catalysed by lipoate---protein ligase: W91_1396.
- 7,8-Dihydrobiopterin => Tetrahydrobiopterin. Tetrahydrobiopterin + NADP+ <=> 7,8-Dihydrobiopterin + NADPH + H+ (R11765, EC 1.5.1.3). Catalysed by dihydrofolate reductase: W91_0475.
- THF-polyglutamate <=> THF-polyglutamate. ATP + THF-polyglutamate(n) + L-Glutamate <=> ADP + Orthophosphate + THF-polyglutamate(n+1) (R04241, EC 6.3.2.17). Catalysed by dihydrofolate synthase / folylpolyglutamate synthase: W91_1197.

This pathway is Biosynthesis of cofactors - Bifidobacterium animalis subsp. lactis Bi-07.
KEGG pathway bls01240
Class: Pathway map

Modules complete in this genome:
- De novo pyrimidine biosynthesis, glutamine (+ PRPP) => UMP (M00051)
- Pyridoxal phosphate biosynthesis, R5P + glyceraldehyde-3P + glutamine => pyridoxal-P (M00916)
